A KEGG organism pathway
Organism: Methanosarcina sp. WWM596 (Prokaryotes > Archaea > Methanobacteriota > Methanosarcina)
Derived from the reference map by orthology, which does not show that the pathway is active here.

## Genes
MSWHS_2981: Chaperone protein [K04079]
MSWHS_2237: Eukaryotic translation initiation factor 2 alpha subunit [K03237]
MSWHS_0127: Eukaryotic translation initiation factor 2 beta subunit [K03238]
MSWHS_2642: Eukaryotic translation initiation factor 2 gamma subunit [K03242]
MSWHS_3414: tRNA-Met [K14230]
MSWHS_3415: tRNA-Met [K14230]
MSWHS_3430: tRNA-Met [K14230]
MSWHS_3465: tRNA-Met [K14230]
MSWHS_3180: Chaperone protein DnaK [K04043]
MSWHS_0516: Heat shock protein 60 family chaperone GroEL [K04077; EC 5.6.1.7]
MSWHS_0541: Heat shock protein 60 family chaperone GroEL [K04077; EC 5.6.1.7]
MSWHS_2226: Heat shock protein 60 family chaperone GroEL [K04077; EC 5.6.1.7]
MSWHS_2479: Heat shock protein 60 family chaperone GroEL [K04077; EC 5.6.1.7]
MSWHS_3059: Heat shock protein 60 family chaperone GroEL [K04077; EC 5.6.1.7]
MSWHS_3345: Heat shock protein 60 family chaperone GroEL [K04077; EC 5.6.1.7]

The pathway described above: Integrated stress response (ISR) signaling pathway - Methanosarcina sp. WWM596
KEGG pathway meq04156
Class: Cellular Processes > Cell growth and death
